C_aerofaciens (behzadk/ParaGEM): Glycine and Serine Metabolism
Organism: an organism or community that the file does not name
5 reactions and 6 genes.
The model file names no subsystems; reactions are grouped by the subsystem or pathway that their identifiers have in BiGG, VMH, KEGG or MetaCyc, so a group may be only a fragment of its pathway.

1. Glycerate kinase (GLYCK2), EC 2.7.1.31
   ATP + (R)-Glycerate => D-Glycerate 2-phosphate + ADP + H+  (cytosol)
   Genes: EBA39107_1

2. Phosphoglycerate dehydrogenase (PGCD), EC 1.1.1.95
   3-Phospho-D-glycerate + NAD+ => 3-Phosphohydroxypyruvate + H+ + NADH  (cytosol)
   Genes: EBA39227_1

3. Phosphoserine transaminase (PSERT), EC 2.6.1.52
   3-Phosphohydroxypyruvate + L-Glutamate => 2-Oxoglutarate + O-Phospho-L-serine  (cytosol)
   Genes: EBA39228_1

4. Phosphoserine phosphatase (L-serine) (PSP_L), EC 3.1.3.3
   H2O + O-Phospho-L-serine => Phosphate + L-Serine  (cytosol)
   Genes: EBA39422_1 or EBA40309_1

5. L-serine deaminase (SERD_L), EC 4.3.1.19
   L-Serine => Ammonium + Pyruvate  (cytosol)
   Genes: EBA40360_1